One subsystem of Model Exported from COBRA Toolbox (Ampholyt/ppa-yli-comparison), a genome-scale metabolic model of an organism or community that the file does not name: 11 reactions.

1. xylose reductase, EC 1.1.1.21, 1.1.1.307
   H+ + NADPH + D-Xylose -> NADP + Xylitol  (cytoplasm)

2. xylitol dehydrogenase (D-xyulose-forming), EC 1.1.1.14, 1.1.1.9
   NAD+ + Xylitol -> H+ + NADH + D-Xylulose  (cytoplasm)

3. xylulokinase, EC 2.7.1.17
   ATP + D-Xylulose -> H+ + ADP + D-Xylulose 5-phosphate  (cytoplasm)

4. Ribulose 5-phosphatase
   H2O + D-Ribulose 5-phosphate <-> Phosphate + D-ribulose  (cytoplasm)

5. D-arabitol dehydrogenase (D-ribulose-forming)
   H+ + NADPH + D-ribulose -> NADP + D-Arabitol  (cytoplasm)

6. D-arabitol dehydrogenase (D-ribulose-forming)
   H+ + NADH + D-ribulose <-> NAD+ + D-Arabitol  (cytoplasm)

7. D-ribulokinase
   H+ + ADP + D-Ribulose 5-phosphate <-> ATP + D-ribulose  (cytoplasm)

8. L-rhamnose dehydrogenase
   NAD+ + L-rhamnose <-> H+ + NADH + L-rhamnono-1,4-lactone  (cytoplasm)

9. L-rhamnonic acid lactonase
   H2O + L-rhamnono-1,4-lactone <-> H+ + L-rhamnonate  (cytoplasm)

10. L-rhamnonate dehydratase
   L-rhamnonate -> H2O + 2-keto-3-deoxy-L-rhamnonate  (cytoplasm)

11. 2-keto-3-deoxy-L-rhamnonate aldolase
   2-keto-3-deoxy-L-rhamnonate -> Pyruvate + L-Lactaldehyde  (cytoplasm)

Subsystem: Sugar alcohol and other sugar Metabolism